One subsystem of ModelinRefCondition_pgp184_6_9_12_15_c (bgoli/cbmpy-dev), a genome-scale metabolic model of an organism or community that the file does not name: 3 reactions.
The model file names no subsystems; reactions are grouped by the subsystem or pathway that their identifiers have in BiGG, VMH, KEGG or MetaCyc, so a group may be only a fragment of its pathway.

1. phosphoenolpyruvate carboxylase, EC 4.1.1.31
   CO2 + H2O + Phosphoenolpyruvate → H+ + Phosphate + Oxaloacetate  (cytosol)

2. inorganic diphosphatase, EC 3.6.1.1
   H2O + Diphosphate → H+ + 2 Phosphate  (cytosol)

3. malic enzyme (NAD), EC 1.1.1.38, 1.1.1.39
   NADP+ + L-Malate → CO2 + NADPH + Pyruvate  (cytosol)

Subsystem: Anaplerotic Reactions